adenosine nucleotides less_thanigreater_thande novoless_than/igreater_than biosynthesis in an organism or community that the file does not name
Subsystem of Oxford Tomato Core Model (ljs1002/Shameer-et-al-Productivity-potential-of-CAM), a genome-scale metabolic model of an organism or community that the file does not name. It holds 5 reactions and 16 genes.

- 0.65 ATP + 0.65 H+ + AMP + 0.35 aATP ⇌ aADP + ADP in the cytoplasm. ADENYL-KIN-RXN:Adenylate kinase (EC 2.7.4.3), encoded by (SOLYC08G077300.2) or (SOLYC06G065270.2) or (SOLYC02G093990.2) or (SOLYC09G007180.2) or (SOLYC03G111200.2) or (SOLYC04G049690.2) or (SOLYC06G075310.2) or (SOLYC01G088480.2) or (SOLYC05G014980.2) or (SOLYC03G083610.2) or (SOLYC12G010380.1) or (SOLYC11G072410.1) or (SOLYC03G005050.2).
- 0.1 aATP + AMP + 0.3 H+ + 0.9 ATP ⇌ 1.6 ADP + 0.4 aADP in the plastid. ADENYL-KIN-RXN:Adenylate kinase (EC 2.7.4.3), encoded by (SOLYC08G077300.2) or (SOLYC06G065270.2) or (SOLYC02G093990.2) or (SOLYC09G007180.2) or (SOLYC03G111200.2) or (SOLYC04G049690.2) or (SOLYC06G075310.2) or (SOLYC01G088480.2) or (SOLYC05G014980.2) or (SOLYC03G083610.2) or (SOLYC12G010380.1) or (SOLYC11G072410.1) or (SOLYC03G005050.2).
- 0.3 H+ + 0.1 aATP + AMP + 0.9 ATP ⇌ 1.6 ADP + 0.4 aADP in the mitochondrion. ADENYL-KIN-RXN:Adenylate kinase (EC 2.7.4.3), encoded by (SOLYC08G077300.2) or (SOLYC06G065270.2) or (SOLYC02G093990.2) or (SOLYC09G007180.2) or (SOLYC03G111200.2) or (SOLYC04G049690.2) or (SOLYC06G075310.2) or (SOLYC01G088480.2) or (SOLYC05G014980.2) or (SOLYC03G083610.2) or (SOLYC12G010380.1) or (SOLYC11G072410.1) or (SOLYC03G005050.2).
- L-ASPARTATE + 0.1 aGTP + IMP + 0.9 GTP → 1.3 H+ + 0.2 GDP + 0.8 aGDP + Pi + Adenylosuccinate in the plastid. ADENYLOSUCCINATE-SYNTHASE-RXN:adenylosuccinate synthetase (EC 6.3.4.4), encoded by (SOLYC02G085520.2) or (SOLYC10G080320.1).
- Adenylosuccinate → AMP + Fumarate in the plastid. AMPSYN-RXN:Adenylosuccinate lyase (EC 4.3.2.2), encoded by SOLYC07G006530.2.